Nucleotides in Advenella mimigardefordensis DPN7
Subsystem of EMBL GEMs Advenella mimigardefordensis DPN7, a genome-scale metabolic model of Advenella mimigardefordensis DPN7. It holds 3 reactions and 3 genes.
The model file names no subsystems; reactions are grouped by the subsystem or pathway that their identifiers have in BiGG, VMH, KEGG or MetaCyc, so a group may be only a fragment of its pathway.

- CMP + CTP <=> 2 CDP in the cytosol. Adenylate kinase, encoded by WP_025372295.1.
- CTP + DCMP <=> CDP + DCDP in the cytosol. Adenylate kinase, encoded by WP_025372295.1.
- ATP + H+ + Sulfate => Adenosine 5'-phosphosulfate + Diphosphate in the cytosol. Sulfate adenylyltransferase (EC 2.7.7.4), encoded by WP_025372266.1 and WP_025372267.1.